filtered-Reactions.tbl (DriesClose/Validation-PaRMMoSaHN): L-serine biosynthesis I
Organism: an organism or community that the file does not name
4 reactions and 2 genes.

- H2O + phosphoserine -> Phosphate + L-Serine in the cytosol. O-phospho-L-serine phosphohydrolase (EC 3.1.3.3), encoded by KDHFCO_03015.
- H2O + D-O-Phosphoserine -> Phosphate + D-Serine in the cytosol. D-O-Phosphoserine phosphohydrolase (EC 3.1.3.3), encoded by KDHFCO_03015.
- 2-Oxoglutarate + phosphoserine <-> L-Glutamate + 3-Phosphonooxypyruvate in the cytosol. 3-Phosphoserine:2-oxoglutarate aminotransferase (EC 2.6.1.52), encoded by KDHFCO_03005.
- 2-Oxoglutarate + 4-(Phosphonooxy)-threonine <-> L-Glutamate + 2-Oxo-3-hydroxy-4-phosphobutanoate in the cytosol. O-Phospho-4-hydroxy-L-threonine:2-oxoglutarate aminotransferase (EC 2.6.1.52), encoded by KDHFCO_03005.

Genes: KDHFCO_03015, KDHFCO_03005